Pentose and glucuronate interconversions in Enterococcus faecalis B3126
Subsystem of AGORA2 Enterococcus faecalis B3126, a genome-scale metabolic model of Enterococcus faecalis B3126, version 2.01. It holds 7 reactions and 9 genes.

reaction | equation | compartment | EC | gene rule | PMID
ABTOXy: L-arabinitol:NADP oxidoreductase | L-arabinitol + NADP+ <=> L-arabinose + H+ + NADPH | cytosol | 1.1.1.21 | SAU_RS07485 or SAU_RS09975 | -
MNNH: D-mannonate hydrolyase | D-Mannonate => 2-Dehydro-3-deoxy-D-gluconate + H2O | cytosol | 4.2.1.8 | SAU_RS18830 | -
DDGLK: 2-dehydro-3-deoxygluconokinase | 2-Dehydro-3-deoxy-D-gluconate + ATP => 2-Dehydro-3-deoxy-D-gluconate 6-phosphate + ADP + H+ | cytosol | 2.7.1.178, 2.7.1.45 | SAU_RS15395 or SAU_RS06530 | -
RB5PE: L-ribulose-5-phosphate 3-epimerase | L-Ribulose 5-phosphate <=> L-Xylulose 5-phosphate | cytosol | 5.1.3.22, 5.-.-.- | 1157364.3.2973_38.peg | -
RBP4E: L-ribulose-phosphate 4-epimerase | L-Ribulose 5-phosphate <=> D-xylulose 5-phosphate(2-) | cytosol | 5.1.3.4 | SAU_RS09945 | -
RMK2: Rhamnulokinase | ATP + L-xylulose <=> ADP + H+ + L-Xylulose 1-phosphate | cytosol | 2.7.1.5 | SAU_RS06570 | -
XYLI1: xylose isomerase | aldehydo-D-xylose <=> D-xylulose | cytosol | 5.3.1.5 | SAU_RS07130 | -